One subsystem of EMBL GEMs Weissella cibaria CH2, a genome-scale metabolic model of Weissella cibaria CH2: 35 reactions and 6 genes.
The model file names no subsystems; reactions are grouped by the subsystem or pathway that their identifiers have in BiGG, VMH, KEGG or MetaCyc, so a group may be only a fragment of its pathway.

1. Acyl-CoA dehydrogenase (butanoyl-CoA), EC 1.3.99.3
   Butanoyl-CoA + FAD <=> Crotonoyl-CoA + FADH2  (cytosol)

2. 3-hydroxyacyl-CoA dehydratase (3-hydroxybutanoyl-CoA), EC 4.2.1.55
   (S)-3-Hydroxybutanoyl-CoA <=> Crotonoyl-CoA + H2O  (cytosol)
   Genes: WP_043710961.1

3. 3-cis-2-trans-enoyl-CoA isomerase, EC 5.3.3.8
   Tetradecenoyl-CoA (n-C14:1CoA) <=> Trans-Tetradec-2-enoyl-CoA  (cytosol)
   Genes: WP_043710961.1

4. 3-hydroxyacyl-CoA dehydratase (3-hydroxytetradecanoyl-CoA), EC 4.2.1.74
   (S)-3-Hydroxytetradecanoyl-CoA <=> H2O + Trans-Tetradec-2-enoyl-CoA  (cytosol)
   Genes: WP_043710961.1

5. 3-cis-2-trans-enoyl-CoA isomerase, EC 5.3.3.8
   Hexadecenoyl-CoA (n-C16:1CoA) <=> Trans-Hexadec-2-enoyl-CoA  (cytosol)
   Genes: WP_043710961.1

6. 3-hydroxyacyl-CoA dehydratase (3-hydroxyhexadecanoyl-CoA), EC 4.2.1.74
   (S)-3-Hydroxyhexadecanoyl-CoA <=> H2O + Trans-Hexadec-2-enoyl-CoA  (cytosol)
   Genes: WP_043710961.1

7. 3-cis-2-trans-enoyl-CoA isomerase, EC 5.3.3.8
   Octadecenoyl-CoA (n-C18:1CoA) <=> Trans-Octadec-2-enoyl-CoA  (cytosol)
   Genes: WP_043710961.1

8. 3-hydroxyacyl-CoA dehydratase (3-hydroxyoctadecanoyl-CoA), EC 4.2.1.134
   (S)-3-Hydroxyoctadecanoyl-CoA <=> H2O + Trans-Octadec-2-enoyl-CoA  (cytosol)
   Genes: WP_043710961.1

9. Acetyl-CoA C-acetyltransferase, EC 2.3.1.9
   2 Acetyl-CoA <=> Acetoacetyl-CoA + CoA  (cytosol)

10. 3-hydroxyacyl-CoA dehydrogenase (acetoacetyl-CoA), EC 1.1.1.35
   Acetoacetyl-CoA + H+ + NADH <=> (S)-3-Hydroxybutanoyl-CoA + NAD+  (cytosol)
   Genes: WP_043710961.1

11. 3-hydroxyacyl-CoA dehydrogenase (acetoacetyl-CoA), EC 1.1.1.35
   (S)-3-Hydroxybutanoyl-CoA + NAD+ => Acetoacetyl-CoA + H+ + NADH  (cytosol)
   Genes: WP_043710961.1

12. Acetyl-CoA C-acyltransferase (tetradecanoyl-CoA) (r), EC 2.3.1.9
   Acetyl-CoA + Tetradecanoyl-CoA (n-C14:0CoA) <=> 3-Oxohexadecanoyl-CoA + CoA  (cytosol)

13. 3-hydroxyacyl-CoA dehydrogenase (3-oxohexadecanoyl-CoA), EC 1.1.1.35
   3-Oxohexadecanoyl-CoA + H+ + NADH <=> (S)-3-Hydroxyhexadecanoyl-CoA + NAD+  (cytosol)
   Genes: WP_043710961.1

14. 3-hydroxyacyl-CoA dehydrogenase (3-oxohexadecanoyl-CoA), EC 1.1.1.35
   (S)-3-Hydroxyhexadecanoyl-CoA + NAD+ => 3-Oxohexadecanoyl-CoA + H+ + NADH  (cytosol)
   Genes: WP_043710961.1

15. Acetyl-CoA acyltransferase (hexadecanoyl-CoA), (r)
   3-Oxooctadecanoyl-CoA + CoA <=> Acetyl-CoA + Palmitoyl-CoA (n-C16:0CoA)  (cytosol)

16. Acetyl-CoA carboxylase, EC 6.4.1.2
   Acetyl-CoA + ATP + Bicarbonate => ADP + H+ + Malonyl-CoA + Phosphate  (cytosol)

17. Malonyl-CoA-ACP transacylase, EC 2.3.1.86
   Acyl carrier protein + Malonyl-CoA <=> CoA + Malonyl-[acyl-carrier protein]  (cytosol)
   Genes: WP_060655412.1 or (acpP and WP_060655412.1)

18. Beta-ketoacyl-ACP synthase, EC 2.3.1.86
   Acetyl-ACP + H+ + Malonyl-[acyl-carrier protein] => Acyl carrier protein + Acetoacetyl-ACP + CO2  (cytosol)
   Genes: fabF or WP_060655414.1

19. Acetyl-CoA ACP transacylase, EC 2.3.1.86
   Acyl carrier protein + Acetyl-CoA <=> Acetyl-ACP + CoA  (cytosol)
   Genes: fabF or WP_060655414.1 or (acpP and WP_060655463.1)

20. Beta-ketoacyl-ACP synthase (2), EC 2.3.1.180
   Acetyl-CoA + H+ + Malonyl-[acyl-carrier protein] => Acetoacetyl-ACP + CO2 + CoA  (cytosol)
   Genes: fabF or WP_060655414.1 or WP_060655463.1

21. Malonyl-ACP decarboxylase, EC 4.1.1.87
   H+ + Malonyl-[acyl-carrier protein] => Acetyl-ACP + CO2  (cytosol)
   Genes: fabF or WP_060655414.1

22. 3-hydroxyacyl-CoA dehydratase (3-hydroxyhexanoyl-CoA), EC 4.2.1.74
   (S)-3-Hydroxyhexanoyl-CoA <=> H2O + Trans-Hex-2-enoyl-CoA  (cytosol)
   Genes: WP_043710961.1

23. 3-hydroxyacyl-CoA dehydratase (3-hydroxydecanoyl-CoA), EC 4.2.1.74
   (S)-3-Hydroxydecanoyl-CoA <=> Trans-Dec-2-enoyl-CoA + H2O  (cytosol)
   Genes: WP_043710961.1

24. 3-hydroxyacyl-CoA dehydrogenase (3-oxohexanoyl-CoA), EC 1.1.1.35
   3-Oxohexanoyl-CoA + H+ + NADH <=> (S)-3-Hydroxyhexanoyl-CoA + NAD+  (cytosol)
   Genes: WP_043710961.1

25. 3-hydroxyacyl-CoA dehydrogenase (3-oxohexanoyl-CoA), EC 1.1.1.35
   (S)-3-Hydroxyhexanoyl-CoA + NAD+ => 3-Oxohexanoyl-CoA + H+ + NADH  (cytosol)
   Genes: WP_043710961.1

26. 3-hydroxyacyl-CoA dehydrogenase (3-oxooctanoyl-CoA), EC 1.1.1.35
   3-Oxooctanoyl-CoA + H+ + NADH <=> (S)-3-Hydroxyoctanoyl-CoA + NAD+  (cytosol)
   Genes: WP_043710961.1

27. 3-hydroxyacyl-CoA dehydrogenase (3-oxooctanoyl-CoA), EC 1.1.1.35
   (S)-3-Hydroxyoctanoyl-CoA + NAD+ => 3-Oxooctanoyl-CoA + H+ + NADH  (cytosol)
   Genes: WP_043710961.1

28. 3-hydroxyacyl-CoA dehydrogenase (3-oxodecanoyl-CoA), EC 1.1.1.35
   3-Oxodecanoyl-CoA + H+ + NADH <=> (S)-3-Hydroxydecanoyl-CoA + NAD+  (cytosol)
   Genes: WP_043710961.1

29. 3-hydroxyacyl-CoA dehydrogenase (3-oxodecanoyl-CoA), EC 1.1.1.35
   (S)-3-Hydroxydecanoyl-CoA + NAD+ => 3-Oxodecanoyl-CoA + H+ + NADH  (cytosol)
   Genes: WP_043710961.1

30. 3-hydroxyacyl-CoA dehydrogenase (3-oxododecanoyl-CoA), EC 1.1.1.35
   3-Oxododecanoyl-CoA + H+ + NADH <=> (S)-3-Hydroxydodecanoyl-CoA + NAD+  (cytosol)
   Genes: WP_043710961.1

31. 3-hydroxyacyl-CoA dehydrogenase (3-oxododecanoyl-CoA), EC 1.1.1.35
   (S)-3-Hydroxydodecanoyl-CoA + NAD+ => 3-Oxododecanoyl-CoA + H+ + NADH  (cytosol)
   Genes: WP_043710961.1

32. 3-hydroxyacyl-CoA dehydrogenase (3-oxotetradecanoyl-CoA), EC 1.1.1.35
   3-Oxotetradecanoyl-CoA + H+ + NADH <=> (S)-3-Hydroxytetradecanoyl-CoA + NAD+  (cytosol)
   Genes: WP_043710961.1

33. 3-hydroxyacyl-CoA dehydrogenase (3-oxotetradecanoyl-CoA), EC 1.1.1.35
   (S)-3-Hydroxytetradecanoyl-CoA + NAD+ => 3-Oxotetradecanoyl-CoA + H+ + NADH  (cytosol)
   Genes: WP_043710961.1

34. 3-hydroxyacyl-CoA dehydrogenase (3-oxooctadecanoyl-CoA), peroxisomal, EC 1.1.1.35
   3-Oxooctadecanoyl-CoA + H+ + NADH <=> (S)-3-Hydroxyoctadecanoyl-CoA + NAD+  (cytosol)
   Genes: WP_043710961.1

35. 3-hydroxyacyl-CoA dehydrogenase (3-oxooctadecanoyl-CoA), EC 1.1.1.35
   (S)-3-Hydroxyoctadecanoyl-CoA + NAD+ => 3-Oxooctadecanoyl-CoA + H+ + NADH  (cytosol)
   Genes: WP_043710961.1

Subsystem: Membrane Lipid Metabolism